Inorganic Ion Transport and Metabolism in Simkania negevensis Z
Subsystem of KBase model GCF_000237205.1, a genome-scale metabolic model of Simkania negevensis Z. It holds 5 reactions and 5 genes.
The model file names no subsystems; reactions are grouped by the subsystem or pathway that their identifiers have in BiGG, VMH, KEGG or MetaCyc, so a group may be only a fragment of its pathway.

1. Cadmium-translocating P-type ATPase, EC 3.6.3.3, 3.6.3.46, 3.A.3.-.-
   H2O [cytosol] + ATP [cytosol] + Cd2+ [cytosol] => ADP [cytosol] + Phosphate [cytosol] + H+ [cytosol] + Cd2+ [extracellular space]
   Genes: SNE_RS03160 and SNE_RS06760 and SNE_RS01100 and SNE_RS02035

2. zinc transport via ABC system, EC 3.A.1.15.-, 7.2.2.s
   H2O [cytosol] + ATP [cytosol] + Zn2+ [extracellular space] => ADP [cytosol] + Phosphate [cytosol] + Zn2+ [cytosol] + H+ [cytosol]
   Genes: SNE_RS02290

3. ATP phosphohydrolase (ferric-ion-transporting), EC 3.6.3.30, 7.2.2.e
   H2O [cytosol] + ATP [cytosol] + fe3 [extracellular space] => ADP [cytosol] + Phosphate [cytosol] + H+ [cytosol] + fe3 [cytosol]

4. Mercury (Hg+2) ABC transporter
   H2O [cytosol] + ATP [cytosol] + Hg2+ [cytosol] => ADP [cytosol] + Phosphate [cytosol] + H+ [cytosol] + Hg2+ [extracellular space]
   Genes: SNE_RS03160 and SNE_RS06760 and SNE_RS01100 and SNE_RS02035

5. Hydrogen sulfide oxidation
   Sulfate + H+ => 2 O2 + H2S  (cytosol)